One subsystem of iECSF_1327 (pascalaldo/bigg_models_data), a genome-scale metabolic model of an organism or community that the file does not name: 41 reactions and 39 genes.

reaction | equation | compartment | EC | gene rule | PMID
acetylornithine deacetylase | N2-Acetyl-L-ornithine + H2O -> Acetate + Ornithine | cytosol | 3.5.1.14, 3.5.1.16 | ECSF_3818 | -
ornithine carbamoyltransferase | Ornithine + Carbamoyl phosphate <-> L-Citrulline + Phosphate + H+ | cytosol | 2.1.3.3 | ECSF_4142 | -
argininosuccinate synthase | L-Citrulline + L-Aspartate + ATP -> N(omega)-(L-Arginino)succinate + Diphosphate + AMP + H+ | cytosol | 6.3.4.5 | ECSF_3005 | -
argininosuccinate lyase | N(omega)-(L-Arginino)succinate <-> Fumarate + L-Arginine | cytosol | 4.3.2.1 | ECSF_3821 | -
arginine decarboxylase | H+ + L-Arginine -> CO2 + Agmatine | cytosol | 4.1.1.19 | ECSF_3997 | -
agmatinase | H2O + Agmatine -> Urea + Putrescine | cytosol | 3.5.3.11 | ECSF_2735 | -
Putrescine Transaminase | 2-Oxoglutarate + Putrescine -> L-Glutamate + 4-Aminobutanal | cytosol | 2.6.1.29, 2.6.1.82 | ECSF_2916 | -
Aminobutyraldehyde dehydrogenase | H2O + 4-Aminobutanal + NAD+ -> 4-Aminobutanoate + NADH + 2 H+ | cytosol | 1.2.1.-, 1.2.1.19, 1.2.1.3 | ECSF_1368 | -
4-aminobutyrate transaminase | 4-Aminobutanoate + 2-Oxoglutarate -> Succinic semialdehyde + L-Glutamate | cytosol | 2.6.1.19 | ECSF_2459 | -
N-acetylglutamate synthase | L-Glutamate + Acetyl-CoA -> H+ + CoA + N-Acetyl-L-glutamate | cytosol | 2.3.1.1 | ECSF_2633 | -
acetylglutamate kinase | N-Acetyl-L-glutamate + ATP -> ADP + N-Acetyl-L-glutamyl 5-phosphate | cytosol | 2.7.2.8 | ECSF_3820 | -
N-acetyl-g-glutamyl-phosphate reductase | N-Acetyl-L-glutamate 5-semialdehyde + Phosphate + NADP+ <-> NADPH + H+ + N-Acetyl-L-glutamyl 5-phosphate | cytosol | 1.2.1.38 | ECSF_3819 | -
acetylornithine transaminase | N2-Acetyl-L-ornithine + 2-Oxoglutarate <-> N-Acetyl-L-glutamate 5-semialdehyde + L-Glutamate | cytosol | 2.6.1.11 | ECSF_1609 or ECSF_3186 | -
N-acetylornithine deacetylase | N-Acetyl-L-glutamate 5-semialdehyde + H2O -> L-Glutamate 5-semialdehyde + Acetate | cytosol | - | ECSF_3818 | -
L-glutamate 5-semialdehyde dehydratase (spontaneous) | L-Glutamate 5-semialdehyde -> H2O + 1-Pyrroline-5-carboxylate + H+ | cytosol | - | none (spontaneous) | -
1-pyrroline-5-carboxylate dehydrogenase | 2 H2O + NAD+ + 1-Pyrroline-5-carboxylate -> L-Glutamate + NADH + H+ | cytosol | 1.2.1.88, 1.5.1.12 | ECSF_0920 | -
glutamate 5-kinase | L-Glutamate + ATP -> ADP + L-Glutamate 5-phosphate | cytosol | 2.7.2.11 | ECSF_0245 | -
glutamate-5-semialdehyde dehydrogenase | H+ + NADPH + L-Glutamate 5-phosphate -> L-Glutamate 5-semialdehyde + Phosphate + NADP+ | cytosol | 1.2.1.41 | ECSF_0246 | -
2 keto 4 methylthiobutyrate transamination | 2-keto-4-methylthiobutyrate + L-Glutamate -> 2-Oxoglutarate + L-Methionine | cytosol | 2.6.1.5, 2.6.1.57 | ECSF_3915 | -
Succinylornithine transaminase | 2-Oxoglutarate + N2-Succinyl-L-ornithine -> N2-Succinyl-L-glutamate 5-semialdehyde + L-Glutamate | cytosol | 2.6.1.81 | ECSF_1609 | -
Succinylglutamic semialdehyde dehydrogenase | H2O + N2-Succinyl-L-glutamate 5-semialdehyde + NAD+ -> NADH + 2 H+ + N2-Succinyl-L-glutamate | cytosol | 1.2.1.71 | ECSF_1607 | -
Succinylglutamate desuccinylase | N2-Succinyl-L-glutamate + H2O -> Succinate + L-Glutamate | cytosol | 3.5.1.96 | ECSF_1605 | -
pyrroline-5-carboxylate reductase | NADPH + 2 H+ + 1-Pyrroline-5-carboxylate -> L-Proline + NADP+ | cytosol | 1.5.1.2 | ECSF_0347 | -
Proline dehydrogenase | L-Proline + FAD -> H+ + FADH2 + 1-Pyrroline-5-carboxylate | cytosol | 1.5.-.-, 1.5.99.8 | ECSF_0920 | -
gamma-hydroxybutyrate dehydrogenase (NADH) | H+ + NADH + Succinic semialdehyde <-> NAD+ + gamma-hydroxybutyrate | cytosol | 1.1.1.61 | ECSF_3733 | -
succinate-semialdehyde dehydrogenase (NAD) | H2O + Succinic semialdehyde + NAD+ -> 2 H+ + Succinate + NADH | cytosol | 1.2.1.16, 1.2.1.24 | ECSF_1423 | -
succinate-semialdehyde dehydrogenase (NADP) | H2O + Succinic semialdehyde + NADP+ -> 2 H+ + Succinate + NADPH | cytosol | 1.2.1.16, 1.2.1.79 | ECSF_2458 or ECSF_1423 | -
spermidine synthase | S-Adenosylmethioninamine + Putrescine -> 5-Methylthioadenosine + Spermidine + H+ | cytosol | 2.5.1.16 | ECSF_0134 | -
methylthioadenosine nucleosidase | H2O + 5-Methylthioadenosine -> Adenine + 5-Methylthio-D-ribose | cytosol | 3.2.2.16, 3.2.2.9 | ECSF_0176 | -
Glutathionylspermidine synthetase | Spermidine + ATP + Reduced glutathione -> ADP + Phosphate + H+ + Glutathionylspermidine | cytosol | 6.3.1.8, 6.3.1.9 | ECSF_2819 | -
Glutathionylspermidine amidase | H2O + Glutathionylspermidine -> Spermidine + Reduced glutathione | cytosol | 3.5.1.-, 3.5.1.78 | ECSF_2819 | -
Spermidine acetyltransferase | Spermidine + Acetyl-CoA -> N1-Acetylspermidine + H+ + CoA | cytosol | 2.3.1.57 | ECSF_1443 | -
Spermidine acetyltransferase (N8) | Spermidine + Acetyl-CoA -> N8-Acetylspermidine + H+ + CoA | cytosol | 2.3.1.57, 2.6.1.29 | ECSF_1443 | -
Arginine succinyltransferase | Succinyl-CoA + L-Arginine -> N2-Succinyl-L-arginine + CoA + H+ | cytosol | 2.3.1.109 | ECSF_1608 | -
Succinylarginine dihydrolase | N2-Succinyl-L-arginine + 2 H2O + 2 H+ -> CO2 + 2 Ammonium + N2-Succinyl-L-ornithine | cytosol | 3.5.3.23 | ECSF_1606 | -
Ornithine Decarboxylase | Ornithine + H+ -> CO2 + Putrescine | cytosol | 4.1.1.17 | ECSF_2767 | -
adenosylmethionine decarboxylase | S-Adenosyl-L-methionine + H+ -> S-Adenosylmethioninamine + CO2 | cytosol | 4.1.1.50 | ECSF_0133 | -
aminopropylcadaverine synthase | 1,5-Diaminopentane + S-Adenosylmethioninamine -> 5-Methylthioadenosine + N-3-aminopropyl-1,5-diaminopentane + H+ | cytosol | 2.5.1, 2.5.1.16 | ECSF_0134 | -
aminopeptidase (pro-gly) | L-Prolinylglycine + H2O -> L-Proline + Glycine | cytosol | - | ECSF_4148 or ECSF_0240 or ECSF_2367 or ECSF_0853 | -
arginine decarboxylase | L-Arginine + H+ -> Agmatine + CO2 | periplasm | 4.1.1.19 | ECSF_2737 | -
carbamoyl-phosphate synthase (glutamine-hydrolysing) | Bicarbonate + H2O + 2 ATP + L-Glutamine -> 2 H+ + Carbamoyl phosphate + L-Glutamate + Phosphate + 2 ADP | cytosol | 6.3.5.5 | ECSF_0035 and ECSF_0036 | -

Genes: ECSF_2459, ECSF_1368, ECSF_3820, ECSF_2633, ECSF_3818, ECSF_1609, ECSF_3186, ECSF_0133, ECSF_2735, ECSF_3819, ECSF_4148, ECSF_0240, ECSF_2367, ECSF_0853, ECSF_0134, ECSF_3997, ECSF_2737, ECSF_3821, ECSF_3005, ECSF_1608, ECSF_0035, ECSF_0036, ECSF_0246, ECSF_3733, ECSF_0245, ECSF_2819, ECSF_0176, ECSF_4142, ECSF_2767, ECSF_0920, ECSF_0347, ECSF_2916, ECSF_1606, ECSF_1605, ECSF_1607, ECSF_1443, ECSF_1423, ECSF_2458, ECSF_3915

Subsystem: Arginine and Proline Metabolism